Nitrogen metabolism in Parabacteroides distasonis
Subsystem of Parabacteroides_distasonis_MODEL (pavan-kumar-s/community_modelling), a genome-scale metabolic model of Parabacteroides distasonis. It holds 4 reactions and 4 genes.
The model file names no subsystems; reactions are grouped by the subsystem or pathway that their identifiers have in BiGG, VMH, KEGG or MetaCyc, so a group may be only a fragment of its pathway.

1. carbonate hydro-lyase (carbon-dioxide-forming) (rxn00102_c0), EC 4.2.1.1
   H+ + H2CO3 <=> H2O + CO2  (cytosol)
   Genes: Parabacteroides_distasonis.CDS.21

2. ammonia:ferricytochrome-c oxidoreductase (rxn03978_c0), EC 1.7.2.2
   2 H2O + NH3 + 6 Cytochrome c3+ <=> 8 H+ + Nitrite + 6 Cytochrome c2+  (cytosol)
   Genes: Parabacteroides_distasonis.CDS.330 and Parabacteroides_distasonis.CDS.1506

3. carbamate hydro-lyase (rxn05064_c0), EC 3.5.1.110, 4.2.1.104
   2 H+ + Carbamate => CO2 + NH3  (cytosol)

4. ammonia:NAD+ oxidoreductase (rxn00109_c0), EC 1.7.99.1, 1.7.1.10
   H2O + NAD + NH3 <=> NADH + 2 H+ + Hydroxylamine  (cytosol)
   Genes: Parabacteroides_distasonis.CDS.73